Cardiolipin Biosynthesis CL(22:6(4Z,7Z,10Z,13Z,16Z,19Z)/16:0/22:6(4Z,7Z,10Z,13Z,16Z,19Z)/16:0) (SMP0080353, PW081369)

Organism: Bos taurus
Category: Metabolic

Summary:
Cardiolipin (CL) is an important component of the inner mitochondrial membrane where it constitutes about 20% of the total lipid composition. It is essential for the optimal function of numerous enzymes that are involved in mitochondrial energy metabolism. (Wikipedia) Cardiolipin biosynthesis occurs mainly in the mitochondria, but there also exists an alternative synthesis route for CDP-diacylglycerol that takes place in the endoplasmic reticulum. This second route may supplement this pathway. All membrane-localized enzymes are coloured dark green in the image. First, dihydroxyacetone phosphate (or glycerone phosphate) from glycolysis is used by the cytosolic enzyme glycerol-3-phosphate dehydrogenase [NAD(+)] to synthesize sn-glycerol 3-phosphate. Second, the mitochondrial outer membrane enzyme glycerol-3-phosphate acyltransferase esterifies an acyl-group to the sn-1 position of sn-glycerol 3-phosphate to form 1-acyl-sn-glycerol 3-phosphate (lysophosphatidic acid or LPA). Third, the enzyme 1-acyl-sn-glycerol-3-phosphate acyltransferase converts LPA into phosphatidic acid (PA or 1,2-diacyl-sn-glycerol 3-phosphate) by esterifying an acyl-group to the sn-2 position of the glycerol backbone. PA is then transferred to the inner mitochondrial membrane to continue cardiolipin synthesis. Fourth, magnesium-dependent phosphatidate cytidylyltransferase catalyzes the conversion of PA into CDP-diacylglycerol. Fifth, CDP-diacylglycerol--glycerol-3-phosphate 3-phosphatidyltransferase synthesizes phosphatidylglycerophosphate (PGP). Sixth, phosphatidylglycerophosphatase and protein-tyrosine phosphatase dephosphorylates PGP to form phosphatidylglycerol (PG). Last, cardiolipin synthase catalyzes the synthesis of cardiolipin by transferring a phosphatidyl group from a second CDP-diacylglycerol to PG. It requires a divalent metal cation cofactor.

Reactions and transport:
1. NADH + Dihydroxyacetone phosphate + Hydrogen Ion => NAD + Glycerol 3-phosphate; enzyme: Glycerol-3-phosphate dehydrogenase [NAD(+)], cytoplasmic (GPD1)
2. Docosahexaenoyl-CoA + Glycerol 3-phosphate => Coenzyme A + LPA(22:6(4Z,7Z,10Z,13Z,16Z,19Z)/0:0); enzyme: Dihydroxyacetone phosphate acyltransferase (GNPAT)
3. Palmityl-CoA + LPA(22:6(4Z,7Z,10Z,13Z,16Z,19Z)/0:0) => Coenzyme A + PA(22:6(4Z,7Z,10Z,13Z,16Z,19Z)/16:0); enzyme: 1-acyl-sn-glycerol-3-phosphate acyltransferase delta (AGPAT4)
4. Transport: PA(22:6(4Z,7Z,10Z,13Z,16Z,19Z)/16:0) [Mitochondrial Outer Membrane] => PA(22:6(4Z,7Z,10Z,13Z,16Z,19Z)/16:0) [Mitochondrial Inner Membrane]
5. Cytidine triphosphate + PA(22:6(4Z,7Z,10Z,13Z,16Z,19Z)/16:0) => Pyrophosphate + CDP-DG(22:6(4Z,7Z,10Z,13Z,16Z,19Z)/16:0); enzyme: Phosphatidate cytidylyltransferase 2 (CDS2); EC 2.7.7.41
6. CDP-DG(22:6(4Z,7Z,10Z,13Z,16Z,19Z)/16:0) + Glycerol 3-phosphate => Cytidine monophosphate + PGP(22:6(4Z,7Z,10Z,13Z,16Z,19Z)/16:0); enzyme: CDP-diacylglycerol--glycerol-3-phosphate 3-phosphatidyltransferase, mitochondrial (PGS1); EC 2.7.8.5
7. Water + PGP(22:6(4Z,7Z,10Z,13Z,16Z,19Z)/16:0) => Phosphate + PG(22:6(4Z,7Z,10Z,13Z,16Z,19Z)/16:0); enzyme: Protein tyrosine phosphatase, mitochondrial 1 (PTPMT1)
8. CDP-DG(22:6(4Z,7Z,10Z,13Z,16Z,19Z)/16:0) + PG(22:6(4Z,7Z,10Z,13Z,16Z,19Z)/16:0) => Cytidine monophosphate + CL(22:6(4Z,7Z,10Z,13Z,16Z,19Z)/16:0/22:6(4Z,7Z,10Z,13Z,16Z,19Z)/16:0); enzyme: CRLS1 protein (CRLS1)

Linked pathways:
Glycolysis via Dihydroxyacetone phosphate

Proteins:
Glycerol-3-phosphate dehydrogenase [NAD(+)], cytoplasmic (GPD1, Q5EA88); Phosphatidate cytidylyltransferase 2 (CDS2, A0JNC1); Dihydroxyacetone phosphate acyltransferase (GNPAT, A4IF87); CDP-diacylglycerol--glycerol-3-phosphate 3-phosphatidyltransferase, mitochondrial (PGS1, Q2KJ28); CRLS1 protein (CRLS1, A5PJS7); Protein tyrosine phosphatase, mitochondrial 1 (PTPMT1, Q2NKZ7); 1-acyl-sn-glycerol-3-phosphate acyltransferase delta (AGPAT4, Q5E9R2)

Metabolites:
CDP-DG(22:6(4Z,7Z,10Z,13Z,16Z,19Z)/16:0); CL(22:6(4Z,7Z,10Z,13Z,16Z,19Z)/16:0/22:6(4Z,7Z,10Z,13Z,16Z,19Z)/16:0); Coenzyme A; Cytidine monophosphate; Cytidine triphosphate; Dihydroxyacetone phosphate; Docosahexaenoyl-CoA; Glycerol 3-phosphate; Hydrogen Ion; LPA(22:6(4Z,7Z,10Z,13Z,16Z,19Z)/0:0); NAD; NADH; PA(22:6(4Z,7Z,10Z,13Z,16Z,19Z)/16:0); PG(22:6(4Z,7Z,10Z,13Z,16Z,19Z)/16:0); PGP(22:6(4Z,7Z,10Z,13Z,16Z,19Z)/16:0); Palmityl-CoA; Phosphate; Pyrophosphate; Water